A KEGG organism pathway
Organism: Bacillus anthracis Ames Ancestor (Prokaryotes > Bacteria > Bacilli > Bacillus)
Genes are placed on KEGG's reference pathway by orthology. The organism may not use every step.

Reactions:
  L-4-Hydroxyphenylglycine + L-Arginine + L-Serine => Nocardicin G. 5 ATP + 3 L-4-Hydroxyphenylglycine + L-Arginine + L-Serine + H2O <=> 5 AMP + 5 Diphosphate + Nocardicin G + L-4-Hydroxyphenylglycyl-L-arginine (R10880). Catalysed by MbtH protein: GBAA_2373.
  L-Aspartate => 4-Phospho-L-aspartate. ATP + L-Aspartate <=> ADP + 4-Phospho-L-aspartate (R00480, EC 2.7.2.4). Catalysed by aspartate kinase: dapG1 (GBAA_1811), dapG2 (GBAA_3936).
  Sulfate => Adenylyl sulfate. ATP + Sulfate <=> Diphosphate + Adenylyl sulfate (R00529, EC 2.7.7.4). Catalysed by sulfate adenylyltransferase: sat (GBAA_1441).
  Pyruvate + L-Aspartate 4-semialdehyde => (2S,4S)-4-Hydroxy-2,3,4,5-tetrahydrodipicolinate. L-Aspartate 4-semialdehyde + Pyruvate <=> (2S,4S)-4-Hydroxy-2,3,4,5-tetrahydrodipicolinate + H2O (R10147, EC 4.3.3.7). Catalysed by 4-hydroxy-tetrahydrodipicolinate synthase: dapA1 (GBAA_2832), dapA2 (GBAA_3935).
  (2S,4S)-4-Hydroxy-2,3,4,5-tetrahydrodipicolinate => 2,3,4,5-Tetrahydrodipicolinate. 2,3,4,5-Tetrahydrodipicolinate + NAD+ + H2O <=> (2S,4S)-4-Hydroxy-2,3,4,5-tetrahydrodipicolinate + NADH + H+ (R04198, EC 1.17.1.8). Catalysed by 4-hydroxy-tetrahydrodipicolinate reductase: dapB (GBAA_1555).
  (2S,4S)-4-Hydroxy-2,3,4,5-tetrahydrodipicolinate => 2,3,4,5-Tetrahydrodipicolinate. 2,3,4,5-Tetrahydrodipicolinate + NADP+ + H2O <=> (2S,4S)-4-Hydroxy-2,3,4,5-tetrahydrodipicolinate + NADPH + H+ (R04199, EC 1.17.1.8). Catalysed by 4-hydroxy-tetrahydrodipicolinate reductase: dapB.

Other genes on the map:
  asd1 (GBAA_2436): aspartate-semialdehyde dehydrogenase [K00133; EC 1.2.1.11]
  asd2 (GBAA_3937): aspartate-semialdehyde dehydrogenase [K00133; EC 1.2.1.11]

This pathway is Monobactam biosynthesis - Bacillus anthracis Ames Ancestor.
KEGG pathway bar00261
Class: Metabolism > Biosynthesis of other secondary metabolites
